One subsystem of RAW264_7 (rutaolta/scientific_python), a genome-scale metabolic model of Mus musculus: 26 reactions and 26 genes.

1. Isoleucine transaminase, EC 2.6.1.42
   2-Oxoglutarate + L-Isoleucine ⇌ (S)-3-Methyl-2-oxopentanoate + L-Glutamate  (cytoplasm)
   Genes: Bcat1

2. Leucine transaminase, EC 2.6.1.42, 2.6.1.6, 2.6.1.67
   2-Oxoglutarate + L-Leucine ⇌ 4-Methyl-2-oxopentanoate + L-Glutamate  (cytoplasm)
   Genes: Bcat1

3. Valine transaminase, EC 2.6.1.42, 2.6.1.6
   2-Oxoglutarate + L-Valine ⇌ 3-Methyl-2-oxobutanoate + L-Glutamate  (cytoplasm)
   Genes: Bcat1

4. Isoleucine transaminase  mitochondrial, EC 2.6.1.42
   2-Oxoglutarate + L-Isoleucine ⇌ (S)-3-Methyl-2-oxopentanoate + L-Glutamate  (mitochondrion)
   Genes: Bcat2

5. 2-oxoisovalerate dehydrogenase (acylating; 3-methyl-2-oxopentanoate), mitochondrial, EC 1.2.1, 1.2.1.25
   (S)-3-Methyl-2-oxopentanoate + CoA + NAD+ → 2-Methylbutanoyl-CoA + CO2 + NADH  (mitochondrion)
   Genes: (Dbt) and (Bckdhb and Bckdha) and (Dld) or (Dbt) and (Dld) and (Bckdhb and Bckdha)

6. 2-methylacyl-coa dehydrogenase, trans-2-Methylbut-2-enoyl-CoA forming, EC 1.3.99.3
   2-Methylbutanoyl-CoA + FAD → trans-2-Methylbut-2-enoyl-CoA + FADH2  (mitochondrion)
   Genes: (Acadsb) or (Acadm)

7. Enoyl-coa hydratase, 3-Hydroxy-2-methylbutyryl-CoA forming, EC 4.2.1.17
   trans-2-Methylbut-2-enoyl-CoA + H2O ⇌ (S)-3-Hydroxy-2-methylbutyryl-CoA  (mitochondrion)
   Genes: (Echs1) or (Hadha) and (Hadhb-ps)

8. (2S,3S)-3-hydroxy-2-methylbutanoyl-CoA:NAD+ oxidoreductase, EC 1.1.1.178, 1.1.1.35
   (S)-3-Hydroxy-2-methylbutyryl-CoA + NAD+ ⇌ 2-Methyl-3-acetoacetyl-CoA + H+ + NADH  (mitochondrion)
   Genes: Hsd17b10

9. Acetyl-CoA C-acyltransferase, EC 2.3.1.16, 2.3.1.9
   2-Methyl-3-acetoacetyl-CoA + CoA ⇌ Acetyl-CoA + Propanoyl-CoA  (mitochondrion)
   Genes: Acat1

10. Propionyl-CoA carboxylase, mitochondrial, EC 6.4.1.3
   ATP + Bicarbonate + Propanoyl-CoA → ADP + H+ + (S)-Methylmalonyl-CoA + Phosphate  (mitochondrion)
   Genes: Pccb and Pcca

11. Methylmalonyl-CoA epimerase/racemase, EC 5.1.99.1
   (R)-Methylmalonyl-CoA ⇌ (S)-Methylmalonyl-CoA  (mitochondrion)
   Genes: Mcee

12. Leucine transaminase  mitochondrial, EC 2.6.1.42, 2.6.1.6, 2.6.1.67
   2-Oxoglutarate + L-Leucine ⇌ 4-Methyl-2-oxopentanoate + L-Glutamate  (mitochondrion)
   Genes: Bcat2

13. 2-oxoisovalerate dehydrogenase (acylating; 4-methyl-2-oxopentaoate), mitochondrial, EC 1.2.1, 1.2.1.25
   4-Methyl-2-oxopentanoate + CoA + NAD+ → CO2 + Isovaleryl-CoA + NADH  (mitochondrion)
   Genes: (Dbt) and (Bckdhb and Bckdha) and (Dld) or (Dbt) and (Dld) and (Bckdhb and Bckdha)

14. Isovaleryl-coa dehydrogenase, EC 1.3.8.4, 1.3.8.7, 1.3.99.10
   FAD + Isovaleryl-CoA → 3-Methylbut-2-enoyl-CoA + FADH2  (mitochondrion)
   Genes: Ivd

15. Methylcrotonoyl-CoA carboxylase, mitochondrial, EC 6.4.1.4
   3-Methylbut-2-enoyl-CoA + ATP + Bicarbonate ⇌ 3-Methylglutaconyl-CoA + ADP + H+ + Phosphate  (mitochondrion)
   Genes: Mccc1 and Mccc2

16. Methylglutaconyl-coa hydratase, EC 4.2.1.18
   3-Methylglutaconyl-CoA + H2O ⇌ Hydroxymethylglutaryl-CoA  (mitochondrion)
   Genes: Auh

17. VALTAm
   2-Oxoglutarate + L-Valine ⇌ 3-Methyl-2-oxobutanoate + L-Glutamate  (mitochondrion)
   Genes: Bcat2

18. 2-oxoisovalerate dehydrogenase (acylating; 3-methyl-2-oxobutanoate), mitochondrial, EC 1.2.1.25
   3-Methyl-2-oxobutanoate + CoA + NAD+ → CO2 + Isobutyryl-CoA + NADH  (mitochondrion)
   Genes: (Dbt) and (Bckdhb and Bckdha) and (Dld) or (Dbt) and (Dld) and (Bckdhb and Bckdha)

19. 2-methylacyl-coa dehydrogenase, 2-Methylprop-2-enoyl-CoA forming, EC 1.3.8, 1.3.99.3
   FAD + Isobutyryl-CoA → 2-Methylprop-2-enoyl-CoA + FADH2  (mitochondrion)
   Genes: (Acadm) or (Acad8)

20. Enoyl-coa hydratase, 3-Hydroxyisobutyryl-CoA forming, EC 4.2.1.17
   2-Methylprop-2-enoyl-CoA + H2O ⇌ (S)-3-Hydroxyisobutyryl-CoA  (mitochondrion)
   Genes: (Echs1) or (Hadha) and (Hadhb-ps)

21. 3-hydroxyisobutyryl-CoA hydrolase, mitochondrial, EC 3.1.2.4
   (S)-3-Hydroxyisobutyryl-CoA + H2O → 3-Hydroxy-2-methylpropanoate + CoA + H+  (mitochondrion)

22. 3-hydroxyisobutyrate dehydrogenase, mitochondrial, EC 1.1.1.31
   3-Hydroxy-2-methylpropanoate + NAD+ ⇌ 2-Methyl-3-oxopropanoate + H+ + NADH  (mitochondrion)
   Genes: Hibadh

23. Methylmalonate-semialdehyde dehydrogenase, EC 1.2.1.27
   2-Methyl-3-oxopropanoate + CoA + NAD+ → CO2 + NADH + Propanoyl-CoA  (mitochondrion)
   Genes: Aldh6a1

24. Malonate-semialdehyde dehydrogenase (acetylating), mitochondrial, EC 1.2.1.18
   2-Methyl-3-oxopropanoate + CoA + NAD+ → H+ + (R)-Methylmalonyl-CoA + NADH  (mitochondrion)

25. Methylmalonyl-CoA mutase, EC 5.4.99.2
   (R)-Methylmalonyl-CoA ⇌ Succinyl-CoA  (mitochondrion)
   Genes: Mmut

26. 3-oxoacid CoA-transferase, EC 2.8.3.5
   Acetoacetate + Succinyl-CoA ⇌ Acetoacetyl-CoA + Succinate  (mitochondrion)
   Genes: (Oxct1) or (Oxct2b)

Genes: Acat1, Acadsb, Acadm, Ivd, Acad8, Echs1, Hadha, Hadhb-ps, Hsd17b10, Hibadh, Bcat1, Bcat2, Mccc1, Mccc2, Auh, Mcee, Mmut, Aldh6a1, Oxct1, Oxct2b, Dbt, Bckdhb, Bckdha, Dld, Pccb, Pcca

Subsystem: and Isoleucine Metabolism